De Novo Triacylglycerol Biosynthesis TG(18:0/20:3(5Z,8Z,11Z)/20:5(5Z,8Z,11Z,14Z,17Z)) (SMP0065996, PW067006)

Organism: Mus musculus
Category: Metabolic

Reactions and transport:
1. NADH + Dihydroxyacetone phosphate + Hydrogen Ion => NAD + Glycerol 3-phosphate; catalysed by Glycerol-3-phosphate dehydrogenase [NAD(+)], cytoplasmic (Gpd1)
2. Stearoyl-CoA + Glycerol 3-phosphate => Coenzyme A + LPA(18:0/0:0); catalysed by Glycerol-3-phosphate acyltransferase 1, mitochondrial (Gpam)
3. Transport: LPA(18:0/0:0) [Mitochondrial Outer Membrane] => LPA(18:0/0:0) [Endoplasmic Reticulum Membrane]
4. LPA(18:0/0:0) + Meadoyl-CoA => Coenzyme A + PA(18:0/20:3(5Z,8Z,11Z)); catalysed by 1-acyl-sn-glycerol-3-phosphate acyltransferase beta (Agpat2)
5. Water + PA(18:0/20:3(5Z,8Z,11Z)) => DG(18:0/20:3(5Z,8Z,11Z)/0:0) + Phosphate; catalysed by Phosphatidate phosphatase LPIN1 (Lpin1)
6. Eicosapentaenoyl-CoA + DG(18:0/20:3(5Z,8Z,11Z)/0:0) => Coenzyme A + TG(18:0/20:3(5Z,8Z,11Z)/20:5(5Z,8Z,11Z,14Z,17Z)); catalysed by Diacylglycerol O-acyltransferase 1 (Dgat1)

Linked pathways:
Glycolysis via Dihydroxyacetone phosphate

Proteins:
Diacylglycerol O-acyltransferase 1 (Dgat1, Q9Z2A7); Glycerol-3-phosphate acyltransferase 1, mitochondrial (Gpam, Q61586); Phosphatidate phosphatase LPIN1 (Lpin1, Q91ZP3); 1-acyl-sn-glycerol-3-phosphate acyltransferase beta (Agpat2, Q8K3K7); Glycerol-3-phosphate dehydrogenase [NAD(+)], cytoplasmic (Gpd1, P13707)

Metabolites:
Coenzyme A; DG(18:0/20:3(5Z,8Z,11Z)/0:0); Dihydroxyacetone phosphate; Eicosapentaenoyl-CoA; Glycerol 3-phosphate; Hydrogen Ion; LPA(18:0/0:0); Meadoyl-CoA; NAD; NADH; PA(18:0/20:3(5Z,8Z,11Z)); Phosphate; Stearoyl-CoA; TG(18:0/20:3(5Z,8Z,11Z)/20:5(5Z,8Z,11Z,14Z,17Z)); Water

Summary:
A triglyceride (TG, triacylglycerol, TAG, or triacylglyceride) is an ester derived from glycerol and three fatty acids. Triglycerides are the main constituents of body fat in humans and other animals, as well as vegetable fat. They are also present in the blood to enable the bidirectional transference of adipose fat and blood glucose from the liver, and are a major component of human skin oils (Wikipedia). De novo biosynthesis of triglycerides is also known as the phosphatidic acid pathway, and it is mainly associated with the liver and adipose tissue. All membrane-localized enzymes are coloured dark green in the image. First, dihydroxyacetone phosphate (or glycerone phosphate) from glycolysis is used by the cytosolic enzyme glycerol-3-phosphate dehydrogenase [NAD(+)] to synthesize sn-glycerol 3-phosphate. Second, the mitochondrial outer membrane enzyme glycerol-3-phosphate acyltransferase esterifies an acyl-group to the sn-1 position of sn-glycerol 3-phosphate to form 1-acyl-sn-glycerol 3-phosphate (lysophosphatidic acid or LPA). The next three steps are localized to the endoplasmic reticulum membrane. The enzyme 1-acyl-sn-glycerol-3-phosphate acyltransferase converts LPA into phosphatidic acid (1,2-diacyl-sn-glycerol 3-phosphate) by esterifying an acyl-group to the sn-2 position of the glycerol backbone. Next, magnesium-dependent phosphatidate phosphatase catalyzes the conversion of phosphatidic acid into diacylglycerol. Last, the enzyme diacylglycerol O-acyltransferase synthesizes triacylglycerol from diacylglycerol and a fatty acyl-CoA.